Genome-scale model of Yarrowia lipolytica W29 (yhong075-sketch/iyali26_gem): Cysteine and methionine metabolism
Organism: Yarrowia lipolytica
28 reactions and 29 genes.

- acetyl-CoA + L-homoserine → CoA + O-acetyl-L-homoserine in the cytoplasm. homoserine O-trans-acetylase (EC 2.3.1.31), encoded by YALI1_C33270g or COBRAProtein427.
- L-cysteine + O-acetyl-L-homoserine → acetate + L-cystathionine in the cytoplasm. cystathionine gamma-synthase (EC 2.5.1.48), encoded by YALI1_D21408g.
- H2O + L-cystathionine → pyruvate + ammonium + L-homocysteine in the cytoplasm. cystathionine b-lyase (EC 4.4.1.8, 4.4.1.13), encoded by YALI1_D00614g.
- 5-methyltetrahydropteroyltri-L-glutamic acid + L-homocysteine → L-methionine + tetrahydropteroyltri-L-glutamic acid in the cytoplasm. 5-methyltetrahydropteroyltriglutamate-homocysteine S-methyltransferase (EC 2.1.1.14), encoded by COBRAProtein64.
- H2O + L-methionine + ATP + H+_p+1 → phosphate + diphosphate + S-adenosyl-L-methionine in the cytoplasm. methionine adenosyltransferase (EC 2.5.1.6), encoded by YALI1_B19079g.
- S-adenosyl-L-methionine → CO2 + S-adenosylmethioninamine in the cytoplasm. adenosylmethionine decarboxylase (EC 4.1.1.50), encoded by COBRAProtein106 or YALI1_E24149g.
- S-adenosylmethioninamine + putrescine → 3 H+_p+1 + 5'-S-methyl-5'-thioadenosine + spermidine in the cytoplasm. spermidine synthase (EC 2.5.1.16), encoded by YALI1_E05701g or YALI1_E39295g.
- 4-methylthio-2-oxobutanoate + L-glutamate + H+_p+1 → 2-oxoglutarate + L-methionine in the cytoplasm. 2-keto-4-methylthiobutyrate transamination (EC 2.6.1.57), no gene assigned.
- H+_p+1 + 2-oxoglutarate + 3-Sulfino-L-alanine → L-glutamate + 3-Sulfinylpyruvate in the cytoplasm. 3-sulfino-L-alanine:2-oxoglutarate aminotransferase (EC 2.6.1.1), encoded by YALI1_B03198g or YALI1_F36966g.
- H2O + 3-Sulfinylpyruvate → pyruvate + H+_p+1 + sulphite in the cytoplasm. NO NAME, no gene assigned.
- S-methyl-5-thio-alpha-D-ribose 1-phosphate + 2 H+_p+1 ⇌ S-methyl-5-thio-D-ribulose 1-phosphate in the cytoplasm. 5-methylthioribose-1-phosphate isomerase (EC 5.3.1.23), encoded by COBRAProtein66.
- S-methyl-5-thio-D-ribulose 1-phosphate → 5-(methylsulfanyl)-2,3-dioxopentyl phosphate + H2O + 2 H+_p+1 in the cytoplasm. 5-methylthio-5-deoxy-D-ribulose 1-phosphate dehydratase (EC 4.2.1.109), encoded by COBRAProtein65.
- hydrogen sulfide + O-acetyl-L-serine + H+_p+1 → acetate + L-cysteine in the cytoplasm. cysteine synthase (EC 2.5.1.47), encoded by COBRAProtein257 or YALI1_F18920g or YALI1_D33380g.
- L-cysteine + O-succinyl-L-homoserine ⇌ L-cystathionine + succinate in the cytoplasm. O-succinylhomoserine lyase (L-cysteine) (EC 2.5.1.48, 4.4.1.1, 4.4.1.13), encoded by YALI1_D00614g or YALI1_F08705g.
- oxygen + L-cysteine → H+_p+1 + 3-Sulfino-L-alanine in the cytoplasm. L-Cysteine:oxygen oxidoreductase (EC 1.13.11.20), encoded by COBRAProtein1042.
- O-acetyl-L-homoserine + hydrogen sulfide + H+_p+1 → L-homocysteine + acetate in the cytoplasm. O-acetylhomoserine (thiol)-lyase (EC 2.5.1.49), encoded by YALI1_D33380g.
- L-homocysteine + S-adenosyl-L-methionine → L-methionine + S-adenosyl-L-homocysteine + H+_p+1 in the cytoplasm. homocysteine S-methyltransferase (EC 2.1.1.10, 2.1.1.-), encoded by YALI1_F32969g.
- H2O + S-adenosyl-L-homocysteine → L-homocysteine + adenosine in the cytoplasm. adenosylhomocysteinase (EC 3.3.1.1, 3.13.2.1), encoded by YALI1_F15517g.
- 2-oxoglutarate + L-cysteine ⇌ L-glutamate + Mercaptopyruvate in the cytoplasm. L-Cysteine:2-oxoglutarate aminotransferase (EC 2.6.1.1), encoded by YALI1_B03198g or YALI1_F36966g.
- sulphite + Mercaptopyruvate → pyruvate + Thiosulfate in the cytoplasm. 3-Mercaptopyruvate:cyanide sulfurtransferase (EC 2.8.1.2), encoded by YALI1_F30877g.
- O-acetyl-L-serine + Thiosulfate + Thioredoxin → H+_p+1 + acetate + L-cysteine + sulphite + Thioredoxin disulfide in the cytoplasm. O3-acetyl-L-serine:thiosulfate 2-amino-2-carboxyethyltransferase (reducing, L-cysteine-forming); O3-acetyl-L-serine acetate-lyase (thiosulfate-reducing, L-cysteine-forming) (EC 2.5.1.47), encoded by YALI1_D33380g or COBRAProtein257 or YALI1_F18920g.
- 5-(methylsulfanyl)-2,3-dioxopentyl phosphate + 3 H2O → 3 H+_p+1 + 4-methylthio-2-oxobutanoate + formate + phosphate in the cytoplasm. 2,3-diketo-5-methylthio-1-phosphopentane degradation reaction (EC 1.13.11.54, 1.13.11.53, 3.1.3.77), encoded by COBRAProtein11 and COBRAProtein12.
- phosphate + 5'-S-methyl-5'-thioadenosine → adenine + S-methyl-5-thio-alpha-D-ribose 1-phosphate + 2 H+_p+1 in the cytoplasm. 5'-methylthioadenosine phosphorylase (EC 2.4.2.28), encoded by COBRAProtein56.
- O-acetyl-L-homoserine + methanethiol → L-methionine + acetate in the cytoplasm. O-acetylhomoserine (thiol)-lyase (EC 2.5.1.49), encoded by YALI1_D33380g.
- acetyl-CoA + L-serine → CoA + O-acetyl-L-serine in the cytoplasm. serine O-acetyltransferase (EC 2.3.1.30), no gene assigned.
- O-succinyl-L-homoserine + H2O → ammonium + 2-oxobutanoate + succinate in the cytoplasm. O-succinylhomoserine lyase (elimination) (EC 2.5.1.48), encoded by YALI1_C30440g or YALI1_D21408g. Closed in the default model.
- L-serine → H2O + dehydroalanine in the cytoplasm. L-Serine hydro-lyase (EC 4.3.1.17), encoded by COBRAProtein470 or YALI1_B21155g.
- Thioredoxin + L-Methionine S-oxide → H2O + L-methionine + Thioredoxin disulfide in the cytoplasm. L-methionine:oxidized-thioredoxin S-oxidoreductase (EC 1.8.4.13, 1.8.4.14), encoded by YALI1_F32534g.

Genes: COBRAProtein11, COBRAProtein12, COBRAProtein56, COBRAProtein64, COBRAProtein65, COBRAProtein66, YALI1_F15517g, COBRAProtein106, YALI1_E24149g, YALI1_D00614g, YALI1_D21408g, COBRAProtein257, YALI1_F18920g, YALI1_D33380g, YALI1_F32969g, YALI1_C33270g, COBRAProtein427, YALI1_B19079g, YALI1_F08705g, YALI1_E05701g, YALI1_E39295g, YALI1_C30440g, COBRAProtein470, YALI1_B21155g, COBRAProtein1042, YALI1_B03198g, YALI1_F36966g, YALI1_F30877g, YALI1_F32534g